Fluorobenzoate degradation - Pseudomonas sp. MM213
KEGG pathway psmd00364
Organism: Pseudomonas sp. MM213 (Prokaryotes > Bacteria > other Gammaproteobacteria > Pseudomonas)
The steps and any description are KEGG's general ones. This genome's genes are matched to them by orthology.
Only part of this genome's gene assignments is listed here.
Class: Metabolism > Xenobiotics biodegradation and metabolism

## Reactions
  2-Fluorobenzoate => 2-Fluorocyclohexadiene-cis,cis-1,2-diol-1-carboxylate. 2-Fluorobenzoate + NADH + H+ + Oxygen <=> 2-Fluorocyclohexadiene-cis,cis-1,2-diol-1-carboxylate + NAD+ (R08100, EC 1.14.12.10). Catalysed by benzoate/toluate 1,2-dioxygenase subunit alpha: benA (K5R88_03405); benzoate/toluate 1,2-dioxygenase subunit beta: benB (K5R88_03410).
  2-Fluorobenzoate => 6-Fluorocyclohexadiene-cis,cis-1,2-diol-1-carboxylate. 2-Fluorobenzoate + NADH + H+ + Oxygen <=> 6-Fluorocyclohexadiene-cis,cis-1,2-diol-1-carboxylate + NAD+ (R08101, EC 1.14.12.10). Catalysed by benzoate/toluate 1,2-dioxygenase subunit alpha: benA; benzoate/toluate 1,2-dioxygenase subunit beta: benB.
  3-Fluorocatechol => 2-Fluoro-cis,cis-muconate. 3-Fluorocatechol + Oxygen <=> 2-Fluoro-cis,cis-muconate (R08114, EC 1.13.11.1). Catalysed by catechol 1,2-dioxygenase: catA (K5R88_03380).
  4-Fluorocatechol => 3-Fluoro-cis,cis-muconate. 4-Fluorocatechol + Oxygen <=> 3-Fluoro-cis,cis-muconate (R08115, EC 1.13.11.1). Catalysed by catechol 1,2-dioxygenase: catA.
  3-Fluorobenzoate => 3-Fluorocyclohexadiene-cis,cis-1,2-diol-1-carboxylate. 3-Fluorobenzoate + NADH + Oxygen + H+ <=> 3-Fluorocyclohexadiene-cis,cis-1,2-diol-1-carboxylate + NAD+ (R08108, EC 1.14.12.10). Catalysed by benzoate/toluate 1,2-dioxygenase subunit alpha: benA; benzoate/toluate 1,2-dioxygenase subunit beta: benB.
  3-Fluorobenzoate => 5-Fluorocyclohexadiene-cis,cis-1,2-diol-1-carboxylate. 3-Fluorobenzoate + NADH + H+ + Oxygen <=> 5-Fluorocyclohexadiene-cis,cis-1,2-diol-1-carboxylate + NAD+ (R08109, EC 1.14.12.10). Catalysed by benzoate/toluate 1,2-dioxygenase subunit alpha: benA; benzoate/toluate 1,2-dioxygenase subunit beta: benB.
  4-Fluorobenzoate => 4-Fluorocyclohexadiene-cis,cis-1,2-diol-1-carboxylate. 4-Fluorobenzoate + NADH + H+ + Oxygen <=> 4-Fluorocyclohexadiene-cis,cis-1,2-diol-1-carboxylate + NAD+ (R08110, EC 1.14.12.10). Catalysed by benzoate/toluate 1,2-dioxygenase subunit alpha: benA; benzoate/toluate 1,2-dioxygenase subunit beta: benB.
